Pathway: Metabolic pathways - Xanthomonas hortorum pv. gardneri (part 4 of 8)
KEGG pathway xga01100
Organism: Xanthomonas hortorum pv. gardneri (Prokaryotes > Bacteria > other Gammaproteobacteria > Xanthomonas)
Genes are placed on KEGG's reference pathway by orthology. The organism may not use every step.

## Glutathione biosynthesis, glutamate => glutathione (module M00118, complete in this genome)
(2) gamma-L-Glutamyl-L-cysteine <=> Glutathione. ATP + gamma-L-Glutamyl-L-cysteine + Glycine <=> ADP + Orthophosphate + Glutathione (R00497, EC 6.3.2.3). Catalysed by glutathione synthase: BI317_17525.

## Proline degradation, proline => glutamate (module M00970, complete in this genome)
(1) L-Proline <=> (S)-1-Pyrroline-5-carboxylate. L-Proline + Quinone <=> (S)-1-Pyrroline-5-carboxylate + Hydroquinone (R01253, EC 1.5.5.2). Catalysed by RHH-type transcriptional regulator, proline utilization regulon repressor / proline dehydrogenase / delta 1-pyrroline-5-carboxylate dehydrogenase: BI317_03065.
(2) (S)-1-Pyrroline-5-carboxylate <=> L-Glutamate 5-semialdehyde. L-Glutamate 5-semialdehyde <=> (S)-1-Pyrroline-5-carboxylate + H2O (R03314). Non-enzymatic.
(3) L-Glutamate 5-semialdehyde <=> L-Glutamate. L-Glutamate 5-semialdehyde + NADP+ + H2O <=> L-Glutamate + NADPH + H+ (R13148, EC 1.2.1.88). Catalysed by RHH-type transcriptional regulator, proline utilization regulon repressor / proline dehydrogenase / delta 1-pyrroline-5-carboxylate dehydrogenase: BI317_03065.

## UDP-GlcA/GalA biosynthesis, UDP-Glc => UDP-GlcA => UDP-GalA (module M00999, complete in this genome)
(1) UDP-glucose <=> UDP-glucuronate. UDP-glucose + H2O + 2 NAD+ <=> UDP-glucuronate + 2 NADH + 2 H+ (R00286, EC 1.1.1.22). Catalysed by UDPglucose 6-dehydrogenase: BI317_15475.
(2) UDP-glucuronate <=> UDP-D-galacturonate (R01385, EC 5.1.3.6). Catalysed by UDP-glucuronate 4-epimerase: BI317_02980.

## UDP-Galf biosynthesis, UDP-Glc => UDP-Galf (module M01004, complete in this genome)
(1) UDP-glucose <=> UDP-alpha-D-galactose (R00291, EC 5.1.3.2). Catalysed by UDP-glucose 4-epimerase: BI317_22980.
(2) UDP-alpha-D-galactose <=> UDP-alpha-D-galactofuranose (R00505, EC 5.4.99.9). Catalysed by UDP-galactopyranose mutase: BI317_22970.

## De novo purine biosynthesis, PRPP + glutamine => IMP (module M00048, partly present)
(1) 5-Phospho-alpha-D-ribose 1-diphosphate + L-Glutamine <=> 5-Phosphoribosylamine. 5-Phosphoribosylamine + Diphosphate + L-Glutamate <=> L-Glutamine + 5-Phospho-alpha-D-ribose 1-diphosphate + H2O (R01072, EC 2.4.2.14). Catalysed by amidophosphoribosyltransferase: BI317_05950.
(2) 5-Phosphoribosylamine <=> 5'-Phosphoribosylglycinamide. ATP + 5-Phosphoribosylamine + Glycine <=> ADP + Orthophosphate + 5'-Phosphoribosylglycinamide (R04144, EC 6.3.4.13). Catalysed by phosphoribosylamine---glycine ligase: BI317_21165.
(3) 5'-Phosphoribosylglycinamide <=> 5'-Phosphoribosyl-N-formylglycinamide. 10-Formyltetrahydrofolate + 5'-Phosphoribosylglycinamide <=> Tetrahydrofolate + 5'-Phosphoribosyl-N-formylglycinamide (R04325, EC 2.1.2.2). Catalysed by phosphoribosylglycinamide formyltransferase 1: BI317_11190. Alternatively: Formate + ATP + 5'-Phosphoribosylglycinamide <=> ADP + Orthophosphate + 5'-Phosphoribosyl-N-formylglycinamide (R06974, EC 6.3.1.21). Catalysed by phosphoribosylglycinamide formyltransferase 2: BI317_07195.
(4) 5'-Phosphoribosyl-N-formylglycinamide <=> 2-(Formamido)-N1-(5'-phosphoribosyl)acetamidine. ATP + 5'-Phosphoribosyl-N-formylglycinamide + L-Glutamine + H2O <=> ADP + Orthophosphate + 2-(Formamido)-N1-(5'-phosphoribosyl)acetamidine + L-Glutamate (R04463, EC 6.3.5.3). Catalysed by phosphoribosylformylglycinamidine synthase: BI317_04335.
(5) 2-(Formamido)-N1-(5'-phosphoribosyl)acetamidine <=> Aminoimidazole ribotide. ATP + 2-(Formamido)-N1-(5'-phosphoribosyl)acetamidine <=> ADP + Orthophosphate + Aminoimidazole ribotide (R04208, EC 6.3.3.1). Catalysed by phosphoribosylformylglycinamidine cyclo-ligase: BI317_11195.
(6) Aminoimidazole ribotide <=> 5-Carboxyamino-1-(5-phospho-D-ribosyl)imidazole. Reaction R07404. No gene is listed for this step.
(7) 5-Carboxyamino-1-(5-phospho-D-ribosyl)imidazole <=> 1-(5-Phospho-D-ribosyl)-5-amino-4-imidazolecarboxylate (R07405, EC 5.4.99.18). Catalysed by 5-(carboxyamino)imidazole ribonucleotide mutase: BI317_09265.
(8) 1-(5-Phospho-D-ribosyl)-5-amino-4-imidazolecarboxylate <=> 1-(5'-Phosphoribosyl)-5-amino-4-(N-succinocarboxamide)-imidazole. ATP + 1-(5-Phospho-D-ribosyl)-5-amino-4-imidazolecarboxylate + L-Aspartate <=> ADP + Orthophosphate + 1-(5'-Phosphoribosyl)-5-amino-4-(N-succinocarboxamide)-imidazole (R04591, EC 6.3.2.6). Catalysed by phosphoribosylaminoimidazole-succinocarboxamide synthase: BI317_21580.
(9) 1-(5'-Phosphoribosyl)-5-amino-4-(N-succinocarboxamide)-imidazole <=> 1-(5'-Phosphoribosyl)-5-amino-4-imidazolecarboxamide. 1-(5'-Phosphoribosyl)-5-amino-4-(N-succinocarboxamide)-imidazole <=> Fumarate + 1-(5'-Phosphoribosyl)-5-amino-4-imidazolecarboxamide (R04559, EC 4.3.2.2). Catalysed by adenylosuccinate lyase: BI317_15535.
(10) 1-(5'-Phosphoribosyl)-5-amino-4-imidazolecarboxamide <=> 1-(5'-Phosphoribosyl)-5-formamido-4-imidazolecarboxamide. 10-Formyltetrahydrofolate + 1-(5'-Phosphoribosyl)-5-amino-4-imidazolecarboxamide <=> Tetrahydrofolate + 1-(5'-Phosphoribosyl)-5-formamido-4-imidazolecarboxamide (R04560, EC 2.1.2.3). Catalysed by phosphoribosylaminoimidazolecarboxamide formyltransferase / IMP cyclohydrolase: BI317_21160.
(11) 1-(5'-Phosphoribosyl)-5-formamido-4-imidazolecarboxamide <=> IMP. IMP + H2O <=> 1-(5'-Phosphoribosyl)-5-formamido-4-imidazolecarboxamide (R01127, EC 3.5.4.10). Catalysed by phosphoribosylaminoimidazolecarboxamide formyltransferase / IMP cyclohydrolase: BI317_21160.

## Reductive pentose phosphate cycle (Calvin cycle) (module M00165, partly present)
(1) CO2 + D-Ribulose 1,5-bisphosphate <=> 3-Phospho-D-glycerate. Reaction R00024. No gene is listed for this step.
(2) 3-Phospho-D-glycerate <=> 3-Phospho-D-glyceroyl phosphate. Reaction R01512 (BI317_18825), as in step 7 of module M00001.
(3) 3-Phospho-D-glyceroyl phosphate <=> D-Glyceraldehyde 3-phosphate. Reaction R01061 (BI317_18845), as in step 6 of module M00001.
(4) D-Glyceraldehyde 3-phosphate <=> Glycerone phosphate. Reaction R01015 (BI317_09120), as in step 5 of module M00001.
(5) D-Glyceraldehyde 3-phosphate + Glycerone phosphate <=> D-Fructose 1,6-bisphosphate. Reaction R01068 (BI317_18805), as in step 4 of module M00001.
(6) D-Fructose 1,6-bisphosphate <=> D-Fructose 6-phosphate. D-Fructose 1,6-bisphosphate + H2O <=> D-Fructose 6-phosphate + Orthophosphate (R00762, EC 3.1.3.11). Catalysed by fructose-1,6-bisphosphatase I: BI317_00895.
(7) D-Fructose 6-phosphate + D-Glyceraldehyde 3-phosphate <=> D-Erythrose 4-phosphate + D-Xylulose 5-phosphate. Reaction R01067 (BI317_18955), as in step 8 of module M00004.
(8) D-Erythrose 4-phosphate + Glycerone phosphate <=> Sedoheptulose 1,7-bisphosphate. Sedoheptulose 1,7-bisphosphate <=> Glycerone phosphate + D-Erythrose 4-phosphate (R01829, EC 4.1.2.13). Catalysed by fructose-bisphosphate aldolase, class I: BI317_18805.
(9) From the product of step 7: D-Erythrose 4-phosphate + D-Fructose 6-phosphate <=> Sedoheptulose 7-phosphate + D-Glyceraldehyde 3-phosphate. Reaction R08575 (BI317_05340), as in step 7 of module M00004.
(10) From the product of step 8: Sedoheptulose 1,7-bisphosphate <=> Sedoheptulose 7-phosphate. Reaction R01845. No gene is listed for this step.
(11) Sedoheptulose 7-phosphate + D-Glyceraldehyde 3-phosphate <=> D-Ribose 5-phosphate + D-Xylulose 5-phosphate. Reaction R01641 (BI317_18955), as in step 6 of module M00004.
(12) D-Ribose 5-phosphate <=> D-Ribulose 5-phosphate. Reaction R01056 (BI317_19150, BI317_23940), as in step 5 of module M00004.
(13) From the product of step 11: D-Xylulose 5-phosphate <=> D-Ribulose 5-phosphate. Reaction R01529 (BI317_21565), as in step 4 of module M00004.
(14) D-Ribulose 5-phosphate <=> D-Ribulose 1,5-bisphosphate. Reaction R01523. No gene is listed for this step.

## KDO2-lipid A biosynthesis, Raetz pathway, LpxL-LpxM type (module M00060, partly present)
(1) UDP-N-acetyl-alpha-D-glucosamine <=> UDP-3-O-(3-hydroxytetradecanoyl)-N-acetylglucosamine. (3R)-3-Hydroxytetradecanoyl-[acyl-carrier protein] + UDP-N-acetyl-alpha-D-glucosamine <=> Acyl-carrier protein + UDP-3-O-(3-hydroxytetradecanoyl)-N-acetylglucosamine (R04567, EC 2.3.1.129). Catalysed by UDP-N-acetylglucosamine acyltransferase: BI317_08270.
(2) UDP-3-O-(3-hydroxytetradecanoyl)-N-acetylglucosamine <=> UDP-3-O-(3-hydroxytetradecanoyl)-D-glucosamine. UDP-3-O-(3-hydroxytetradecanoyl)-N-acetylglucosamine + H2O <=> UDP-3-O-(3-hydroxytetradecanoyl)-D-glucosamine + Acetate (R04587, EC 3.5.1.108). Catalysed by UDP-3-O-[3-hydroxymyristoyl] N-acetylglucosamine deacetylase: BI317_04760.
(3) UDP-3-O-(3-hydroxytetradecanoyl)-D-glucosamine <=> UDP-2,3-bis(3-hydroxytetradecanoyl)glucosamine. UDP-3-O-(3-hydroxytetradecanoyl)-D-glucosamine + (3R)-3-Hydroxytetradecanoyl-[acyl-carrier protein] <=> UDP-2,3-bis(3-hydroxytetradecanoyl)glucosamine + Acyl-carrier protein (R04550, EC 2.3.1.191). Catalysed by UDP-3-O-[3-hydroxymyristoyl] glucosamine N-acyltransferase: BI317_08280.
(4) UDP-2,3-bis(3-hydroxytetradecanoyl)glucosamine <=> Lipid X. UDP-2,3-bis(3-hydroxytetradecanoyl)glucosamine + H2O <=> UMP + Lipid X (R04549, EC 3.6.1.54). Catalysed by UDP-2,3-diacylglucosamine hydrolase: BI317_05970.
(5) UDP-2,3-bis(3-hydroxytetradecanoyl)glucosamine + Lipid X <=> Lipid A disaccharide. UDP-2,3-bis(3-hydroxytetradecanoyl)glucosamine + Lipid X <=> UDP + Lipid A disaccharide (R04606, EC 2.4.1.182). Catalysed by lipid-A-disaccharide synthase: BI317_08265.
(6) Lipid A disaccharide <=> 2,3,2'3'-Tetrakis(3-hydroxytetradecanoyl)-D-glucosaminyl-1,6-beta-D-glucosamine 1,4'-bisphosphate. ATP + Lipid A disaccharide <=> ADP + 2,3,2'3'-Tetrakis(3-hydroxytetradecanoyl)-D-glucosaminyl-1,6-beta-D-glucosamine 1,4'-bisphosphate (R04657, EC 2.7.1.130). Catalysed by tetraacyldisaccharide 4'-kinase: BI317_12060.
(7) 2,3,2'3'-Tetrakis(3-hydroxytetradecanoyl)-D-glucosaminyl-1,6-beta-D-glucosamine 1,4'-bisphosphate <=> 3-Deoxy-D-manno-octulosonyl-lipid IV(A). 2,3,2'3'-Tetrakis(3-hydroxytetradecanoyl)-D-glucosaminyl-1,6-beta-D-glucosamine 1,4'-bisphosphate + CMP-3-deoxy-D-manno-octulosonate <=> 3-Deoxy-D-manno-octulosonyl-lipid IV(A) + CMP (R04658, EC 2.4.99.12). Catalysed by 3-deoxy-D-manno-octulosonic-acid transferase: BI317_19445.
(8) 3-Deoxy-D-manno-octulosonyl-lipid IV(A) <=> KDO2-lipid IVA. 3-Deoxy-D-manno-octulosonyl-lipid IV(A) + CMP-3-deoxy-D-manno-octulosonate <=> KDO2-lipid IVA + CMP (R05074, EC 2.4.99.13). Catalysed by 3-deoxy-D-manno-octulosonic-acid transferase: BI317_19445.
(9) KDO2-lipid IVA <=> Lauroyl-KDO2-lipid IV(A). Dodecanoyl-[acyl-carrier protein] + KDO2-lipid IVA <=> Lauroyl-KDO2-lipid IV(A) + Acyl-carrier protein (R05146, EC 2.3.1.241). Catalysed by Kdo2-lipid IVA lauroyltransferase/acyltransferase: BI317_03560, BI317_19450.
(10) Lauroyl-KDO2-lipid IV(A) <=> KDO2-lipid A. Reaction R05075. No gene is listed for this step.

## Methionine biosynthesis, aspartate => homoserine => methionine (module M00017, partly present)
(1) L-Aspartate <=> 4-Phospho-L-aspartate. Reaction R00480 (BI317_13665, BI317_14845), as in step 1 of module M00016.
(2) 4-Phospho-L-aspartate <=> L-Aspartate 4-semialdehyde. Reaction R02291 (BI317_09030), as in step 2 of module M00016.
(3) L-Aspartate 4-semialdehyde <=> L-Homoserine. Reaction R01773 (BI317_17130, BI317_13665), as in step 3 of module M00018. Alternatively: Reaction R01775 (BI317_17130, BI317_13665), as in step 3 of module M00018.
(4) L-Homoserine <=> O-Succinyl-L-homoserine. Succinyl-CoA + L-Homoserine <=> CoA + O-Succinyl-L-homoserine (R01777, EC 2.3.1.46). Catalysed by homoserine O-acetyltransferase/O-succinyltransferase: BI317_11505, BI317_17140.
(5) O-Succinyl-L-homoserine <=> L-Cystathionine. O-Succinyl-L-homoserine + L-Cysteine <=> L-Cystathionine + Succinate (R03260, EC 2.5.1.48). Catalysed by cystathionine gamma-synthase: BI317_17135.
(6) From the product of step 3: L-Homoserine <=> O-Phospho-L-homoserine. Reaction R01771 (BI317_13660), as in step 4 of module M00018.
(7) O-Phospho-L-homoserine <=> L-Cystathionine. Reaction R13363. No gene is listed for this step.
(8) L-Cystathionine <=> L-Homocysteine. Reaction R01286. No gene is listed for this step.
(9) L-Homocysteine <=> L-Methionine. 5-Methyltetrahydrofolate + L-Homocysteine <=> Tetrahydrofolate + L-Methionine (R00946, EC 2.1.1.13). Catalysed by 5-methyltetrahydrofolate--homocysteine methyltransferase: BI317_15425, BI317_15430. Alternatively: 5-Methyltetrahydropteroyltri-L-glutamate + L-Homocysteine <=> Tetrahydropteroyltri-L-glutamate + L-Methionine (R04405, EC 2.1.1.14). Catalysed by 5-methyltetrahydropteroyltriglutamate--homocysteine methyltransferase: BI317_22290.

## Reductive citrate cycle (Arnon-Buchanan cycle) (module M00173, partly present)
(1) Acetyl-CoA <=> Pyruvate. Reaction R01196 or R10866. No gene is listed for this step.
(2) Pyruvate <=> Phosphoenolpyruvate. ATP + Pyruvate + H2O <=> AMP + Phosphoenolpyruvate + Orthophosphate (R00199, EC 2.7.9.2). Catalysed by pyruvate, water dikinase: BI317_11810.
(3) Phosphoenolpyruvate <=> Oxaloacetate. Orthophosphate + Oxaloacetate <=> H2O + Phosphoenolpyruvate + CO2 (R00345, EC 4.1.1.31). Catalysed by phosphoenolpyruvate carboxylase: BI317_04880.
(4) Oxaloacetate <=> (S)-Malate. Reaction R00342 (BI317_05825), as in step 10 of module M00009.
(5) (S)-Malate <=> Fumarate. Reaction R01082 (BI317_08555, aspA), as in step 9 of module M00009.
(6) Fumarate <=> Succinate. Reaction R02164 (BI317_12000, BI317_12010, BI317_11990, BI317_11995), as in step 8 of module M00009.
(7) Succinate <=> Succinyl-CoA. Reaction R00405 (BI317_18135, BI317_18140), as in step 7 of module M00009.
(8) Succinyl-CoA <=> 2-Oxoglutarate. Reaction R01197. No gene is listed for this step.
(9) 2-Oxoglutarate <=> Isocitrate. Reaction R00267 (BI317_03310), as in step 3 of module M00009.
(10) Isocitrate <=> cis-Aconitate. Reaction R01900 (BI317_13355, BI317_13340), as in step 2 of module M00009.
(11) cis-Aconitate <=> Citrate. Reaction R01325 (BI317_13355, BI317_13340), as in step 2 of module M00009.
(12) Citrate <=> (3S)-Citryl-CoA. Reaction R01322. No gene is listed for this step.
(13) (3S)-Citryl-CoA <=> Oxaloacetate + Acetyl-CoA. Reaction R00354. No gene is listed for this step.

## C5 isoprenoid biosynthesis, non-mevalonate pathway (module M00096, partly present)
(1) D-Glyceraldehyde 3-phosphate + Pyruvate <=> 1-Deoxy-D-xylulose 5-phosphate. Pyruvate + D-Glyceraldehyde 3-phosphate <=> 1-Deoxy-D-xylulose 5-phosphate + CO2 (R05636, EC 2.2.1.7). Catalysed by 1-deoxy-D-xylulose-5-phosphate synthase: BI317_09635.
(2) 1-Deoxy-D-xylulose 5-phosphate <=> 2-C-Methyl-D-erythritol 4-phosphate. 2-C-Methyl-D-erythritol 4-phosphate + NADP+ <=> 1-Deoxy-D-xylulose 5-phosphate + NADPH + H+ (R05688, EC 1.1.1.267). Catalysed by 1-deoxy-D-xylulose-5-phosphate reductoisomerase: BI317_08300.
(3) 2-C-Methyl-D-erythritol 4-phosphate <=> 4-(Cytidine 5'-diphospho)-2-C-methyl-D-erythritol. 2-C-Methyl-D-erythritol 4-phosphate + CTP <=> 4-(Cytidine 5'-diphospho)-2-C-methyl-D-erythritol + Diphosphate (R05633, EC 2.7.7.60). Catalysed by 2-C-methyl-D-erythritol 4-phosphate cytidylyltransferase: BI317_14475.
(4) 4-(Cytidine 5'-diphospho)-2-C-methyl-D-erythritol <=> 2-Phospho-4-(cytidine 5'-diphospho)-2-C-methyl-D-erythritol. 4-(Cytidine 5'-diphospho)-2-C-methyl-D-erythritol + ATP <=> 2-Phospho-4-(cytidine 5'-diphospho)-2-C-methyl-D-erythritol + ADP (R05634, EC 2.7.1.148). Catalysed by 4-diphosphocytidyl-2-C-methyl-D-erythritol kinase: BI317_05535.
(5) 2-Phospho-4-(cytidine 5'-diphospho)-2-C-methyl-D-erythritol <=> 2-C-Methyl-D-erythritol 2,4-cyclodiphosphate. 2-Phospho-4-(cytidine 5'-diphospho)-2-C-methyl-D-erythritol <=> 2-C-Methyl-D-erythritol 2,4-cyclodiphosphate + CMP (R05637, EC 4.6.1.12). Catalysed by 2-C-methyl-D-erythritol 2,4-cyclodiphosphate synthase: BI317_14470.
(6) 2-C-Methyl-D-erythritol 2,4-cyclodiphosphate <=> 1-Hydroxy-2-methyl-2-butenyl 4-diphosphate. 2-C-Methyl-D-erythritol 2,4-cyclodiphosphate + 2 Reduced ferredoxin <=> 1-Hydroxy-2-methyl-2-butenyl 4-diphosphate + H2O + 2 Oxidized ferredoxin (R08689, EC 1.17.7.1). Catalysed by (E)-4-hydroxy-3-methylbut-2-enyl-diphosphate synthase: BI317_14070. Alternatively: 1-Hydroxy-2-methyl-2-butenyl 4-diphosphate + H2O + Oxidized flavodoxin <=> 2-C-Methyl-D-erythritol 2,4-cyclodiphosphate + Reduced flavodoxin (R10859, EC 1.17.7.3). Catalysed by (E)-4-hydroxy-3-methylbut-2-enyl-diphosphate synthase: BI317_14070.
(7) 1-Hydroxy-2-methyl-2-butenyl 4-diphosphate <=> Isopentenyl diphosphate. 1-Hydroxy-2-methyl-2-butenyl 4-diphosphate + 2 Reduced ferredoxin + 2 H+ <=> Isopentenyl diphosphate + 2 Oxidized ferredoxin + H2O (R05884, EC 1.17.7.4). Catalysed by 4-hydroxy-3-methylbut-2-en-1-yl diphosphate reductase: BI317_07305.
(8) Isopentenyl diphosphate <=> Dimethylallyl diphosphate. Reaction R01123. No gene is listed for this step.

## Pimeloyl-ACP biosynthesis, BioC-BioH pathway, malonyl-ACP => pimeloyl-ACP (module M00572, partly present)
(1) Malonyl-[acyl-carrier protein] <=> Malonyl-[acp] methyl ester. S-Adenosyl-L-methionine + Malonyl-[acyl-carrier protein] <=> S-Adenosyl-L-homocysteine + Malonyl-[acp] methyl ester (R09543, EC 2.1.1.197). Catalysed by malonyl-CoA O-methyltransferase: BI317_14615, BI317_21955.
(2) Malonyl-[acp] methyl ester <=> 3-Ketoglutaryl-[acp] methyl ester. Malonyl-[acp] methyl ester + Malonyl-[acyl-carrier protein] <=> 3-Ketoglutaryl-[acp] methyl ester + CO2 + Acyl-carrier protein (R10115, EC 2.3.1.179, 2.3.1.41). Catalysed by 3-oxoacyl-[acyl-carrier-protein] synthase I: BI317_02210, BI317_03955; 3-oxoacyl-[acyl-carrier-protein] synthase II: BI317_06575.
(3) 3-Ketoglutaryl-[acp] methyl ester <=> 3-Hydroxyglutaryl-[acp] methyl ester. 3-Ketoglutaryl-[acp] methyl ester + NADPH + H+ <=> 3-Hydroxyglutaryl-[acp] methyl ester + NADP+ (R10116, EC 1.1.1.100). Catalysed by 3-oxoacyl-[acyl-carrier protein] reductase: BI317_02170, fabG, BI317_21950.
(4) 3-Hydroxyglutaryl-[acp] methyl ester <=> Enoylglutaryl-[acp] methyl ester. 3-Hydroxyglutaryl-[acp] methyl ester <=> Enoylglutaryl-[acp] methyl ester + H2O (R10117, EC 4.2.1.59). Catalysed by 3-hydroxyacyl-[acyl-carrier-protein] dehydratase: BI317_08275.
(5) Enoylglutaryl-[acp] methyl ester <=> Glutaryl-[acp] methyl ester. Reaction R10118. No gene is listed for this step.
(6) Glutaryl-[acp] methyl ester <=> 3-Ketopimeloyl-[acp] methyl ester. Glutaryl-[acp] methyl ester + Malonyl-[acyl-carrier protein] <=> 3-Ketopimeloyl-[acp] methyl ester + CO2 + Acyl-carrier protein (R10119, EC 2.3.1.179, 2.3.1.41). Catalysed by 3-oxoacyl-[acyl-carrier-protein] synthase I: BI317_02210, BI317_03955; 3-oxoacyl-[acyl-carrier-protein] synthase II: BI317_06575.
(7) 3-Ketopimeloyl-[acp] methyl ester <=> 3-Hydroxypimeloyl-[acp] methyl ester. 3-Ketopimeloyl-[acp] methyl ester + NADPH + H+ <=> 3-Hydroxypimeloyl-[acp] methyl ester + NADP+ (R10120, EC 1.1.1.100). Catalysed by 3-oxoacyl-[acyl-carrier protein] reductase: BI317_02170, fabG, BI317_21950.
(8) 3-Hydroxypimeloyl-[acp] methyl ester <=> Enoylpimeloyl-[acp] methyl ester. 3-Hydroxypimeloyl-[acp] methyl ester <=> Enoylpimeloyl-[acp] methyl ester + H2O (R10121, EC 4.2.1.59). Catalysed by 3-hydroxyacyl-[acyl-carrier-protein] dehydratase: BI317_08275.
(9) Enoylpimeloyl-[acp] methyl ester <=> Pimeloyl-[acyl-carrier protein] methyl ester. Reaction R10122. No gene is listed for this step.
(10) Pimeloyl-[acyl-carrier protein] methyl ester <=> Pimeloyl-[acyl-carrier protein]. Pimeloyl-[acyl-carrier protein] methyl ester + H2O <=> Pimeloyl-[acyl-carrier protein] + Methanol (R09725, EC 3.1.1.85). Catalysed by pimeloyl-[acyl-carrier protein] methyl ester esterase: BI317_21945.

## Ubiquinone biosynthesis, prokaryotes, chorismate (+ polyprenyl-PP) => ubiquinol (module M00117, partly present)
(1) Chorismate <=> 4-Hydroxybenzoate. 4-Hydroxybenzoate + Pyruvate <=> Chorismate (R01302, EC 4.1.3.40). Catalysed by chorismate lyase / 3-hydroxybenzoate synthase: BI317_02115.
(2) 4-Hydroxybenzoate + all-trans-Polyprenyl diphosphate <=> 4-Hydroxy-3-polyprenylbenzoate. all-trans-Polyprenyl diphosphate + 4-Hydroxybenzoate <=> 4-Hydroxy-3-polyprenylbenzoate + Diphosphate (R05000, EC 2.5.1.39). Catalysed by 4-hydroxybenzoate polyprenyltransferase: BI317_21925.
(3) 4-Hydroxy-3-polyprenylbenzoate <=> 2-Polyprenylphenol. Reaction R04985. No gene is listed for this step.
(4) 2-Polyprenylphenol <=> 2-Polyprenyl-6-hydroxyphenol. Reaction R08768. No gene is listed for this step.
(5) 2-Polyprenyl-6-hydroxyphenol <=> 2-Polyprenyl-6-methoxyphenol. 2-Polyprenyl-6-hydroxyphenol + S-Adenosyl-L-methionine <=> 2-Polyprenyl-6-methoxyphenol + S-Adenosyl-L-homocysteine (R08769, EC 2.1.1.222). Catalysed by 2-polyprenyl-6-hydroxyphenyl methylase / 3-demethylubiquinone-9 3-methyltransferase: BI317_11275.
(6) 2-Polyprenyl-6-methoxyphenol <=> 2-Methoxy-6-all-trans-polyprenyl-1,4-benzoquinol. 2-Polyprenyl-6-methoxyphenol + Oxygen <=> 2-Methoxy-6-all-trans-polyprenyl-1,4-benzoquinol + H2O (R12658, EC 1.14.13.-). Catalysed by 2-octaprenyl-6-methoxyphenol hydroxylase: BI317_05180.
(7) 2-Methoxy-6-all-trans-polyprenyl-1,4-benzoquinol <=> 5-Methoxy-2-methyl-3-(all-trans-polyprenyl)benzene-1,4-diol. S-Adenosyl-L-methionine + 2-Methoxy-6-all-trans-polyprenyl-1,4-benzoquinol <=> S-Adenosyl-L-homocysteine + 5-Methoxy-2-methyl-3-(all-trans-polyprenyl)benzene-1,4-diol (R09737, EC 2.1.1.201). Catalysed by demethylmenaquinone methyltransferase / 2-methoxy-6-polyprenyl-1,4-benzoquinol methylase: BI317_20265.
(8) 5-Methoxy-2-methyl-3-(all-trans-polyprenyl)benzene-1,4-diol <=> 3-Demethylubiquinol. 5-Methoxy-2-methyl-3-(all-trans-polyprenyl)benzene-1,4-diol + Reduced acceptor + Oxygen <=> 3-Demethylubiquinol + Acceptor + H2O (R12067, EC 1.14.99.60). Catalysed by 3-demethoxyubiquinol 3-hydroxylase: BI317_05185; 3-demethoxyubiquinol 3-hydroxylase: BI317_21275.
(9) 3-Demethylubiquinol <=> Ubiquinol. S-Adenosyl-L-methionine + 3-Demethylubiquinol <=> S-Adenosyl-L-homocysteine + Ubiquinol (R12657, EC 2.1.1.64). Catalysed by 2-polyprenyl-6-hydroxyphenyl methylase / 3-demethylubiquinone-9 3-methyltransferase: BI317_11275.

## Arginine biosynthesis, glutamate => acetylcitrulline => arginine (module M00845, partly present)
(1) L-Glutamate <=> N-Acetyl-L-glutamate. Acetyl-CoA + L-Glutamate <=> CoA + N-Acetyl-L-glutamate (R00259, EC 2.3.1.1). Catalysed by bifunctional N-acetylglutamate synthase/kinase: BI317_11415.
(2) N-Acetyl-L-glutamate <=> N-Acetyl-L-glutamate 5-phosphate. ATP + N-Acetyl-L-glutamate <=> ADP + N-Acetyl-L-glutamate 5-phosphate (R02649, EC 2.7.2.8). Catalysed by bifunctional N-acetylglutamate synthase/kinase: BI317_11415.
(3) N-Acetyl-L-glutamate 5-phosphate <=> N-Acetyl-L-glutamate 5-semialdehyde. Reaction R03443. No gene is listed for this step.
(4) N-Acetyl-L-glutamate 5-semialdehyde <=> N-Acetylornithine. N-Acetylornithine + 2-Oxoglutarate <=> N-Acetyl-L-glutamate 5-semialdehyde + L-Glutamate (R02283, EC 2.6.1.11). Catalysed by acetylornithine/N-succinyldiaminopimelate aminotransferase: BI317_19230.
(5) N-Acetylornithine + Carbamoyl phosphate <=> N-Acetyl-L-citrulline. Carbamoyl phosphate + N-Acetylornithine <=> Orthophosphate + N-Acetyl-L-citrulline (R07245, EC 2.1.3.9). Catalysed by N-acetylornithine carbamoyltransferase: BI317_11400.
(6) N-Acetyl-L-citrulline <=> L-Citrulline. N-Acetyl-L-citrulline + H2O <=> Acetate + L-Citrulline (R09107, EC 3.5.1.16). Catalysed by acetylornithine deacetylase: BI317_11410.
(7) L-Citrulline + L-Aspartate <=> N-(L-Arginino)succinate. ATP + L-Citrulline + L-Aspartate <=> AMP + Diphosphate + N-(L-Arginino)succinate (R01954, EC 6.3.4.5). Catalysed by argininosuccinate synthase: BI317_11405.
(8) N-(L-Arginino)succinate <=> L-Arginine + Fumarate. N-(L-Arginino)succinate <=> Fumarate + L-Arginine (R01086, EC 4.3.2.1). Catalysed by argininosuccinate lyase: BI317_11430.

## NAD biosynthesis, tryptophan => quinolinate => NAD (module M00912, partly present)
(1) L-Tryptophan <=> L-Formylkynurenine. L-Tryptophan + Oxygen <=> L-Formylkynurenine (R00678, EC 1.13.11.11). Catalysed by tryptophan 2,3-dioxygenase: BI317_21710.
(2) L-Formylkynurenine <=> L-Kynurenine. Reaction R01959. No gene is listed for this step.
(3) L-Kynurenine <=> 3-Hydroxy-L-kynurenine. L-Kynurenine + Oxygen + NADPH + H+ <=> 3-Hydroxy-L-kynurenine + NADP+ + H2O (R01960, EC 1.14.13.9). Catalysed by kynurenine 3-monooxygenase: BI317_15195.
(4) 3-Hydroxy-L-kynurenine <=> 3-Hydroxyanthranilate. 3-Hydroxy-L-kynurenine + H2O <=> 3-Hydroxyanthranilate + L-Alanine (R02668, EC 3.7.1.3). Catalysed by kynureninase: BI317_15190.
(5) 3-Hydroxyanthranilate <=> 2-Amino-3-carboxymuconate semialdehyde. 3-Hydroxyanthranilate + Oxygen <=> 2-Amino-3-carboxymuconate semialdehyde (R02665, EC 1.13.11.6). Catalysed by 3-hydroxyanthranilate 3,4-dioxygenase: BI317_15180.
(6) 2-Amino-3-carboxymuconate semialdehyde <=> Quinolinate. Quinolinate + H2O <=> 2-Amino-3-carboxymuconate semialdehyde (R04293). Non-enzymatic.
(7) Quinolinate <=> Nicotinate D-ribonucleotide. Nicotinate D-ribonucleotide + Diphosphate + CO2 <=> Quinolinate + 5-Phospho-alpha-D-ribose 1-diphosphate (R03348, EC 2.4.2.19). Catalysed by nicotinate-nucleotide pyrophosphorylase (carboxylating): BI317_09255.
(8) Nicotinate D-ribonucleotide <=> Deamino-NAD+. ATP + Nicotinate D-ribonucleotide <=> Diphosphate + Deamino-NAD+ (R03005, EC 2.7.7.1, 2.7.7.18). Catalysed by nicotinate-nucleotide adenylyltransferase: BI317_08700; bifunctional NMN adenylyltransferase/nudix hydrolase: BI317_20110.
(9) Deamino-NAD+ <=> NAD+. ATP + Deamino-NAD+ + L-Glutamine + H2O <=> AMP + Diphosphate + NAD+ + L-Glutamate (R00257, EC 6.3.5.1). Catalysed by NAD+ synthase (glutamine-hydrolysing): BI317_18100.

## De novo pyrimidine biosynthesis, glutamine (+ PRPP) => UMP (module M00051, partly present)
(1) L-Glutamine <=> Carbamoyl phosphate. 2 ATP + L-Glutamine + HCO3- + H2O <=> 2 ADP + Orthophosphate + L-Glutamate + Carbamoyl phosphate (R00575, EC 6.3.5.5). Catalysed by carbamoyl-phosphate synthase large subunit: BI317_13435; carbamoyl-phosphate synthase small subunit: BI317_13445.
(2) Carbamoyl phosphate <=> N-Carbamoyl-L-aspartate. Carbamoyl phosphate + L-Aspartate <=> Orthophosphate + N-Carbamoyl-L-aspartate (R01397, EC 2.1.3.2). Catalysed by aspartate carbamoyltransferase catalytic subunit: BI317_14870.
(3) N-Carbamoyl-L-aspartate <=> (S)-Dihydroorotate. (S)-Dihydroorotate + H2O <=> N-Carbamoyl-L-aspartate (R01993, EC 3.5.2.3). Catalysed by dihydroorotase: BI317_11360.
(4) (S)-Dihydroorotate <=> Orotate. (S)-Dihydroorotate + Quinone <=> Orotate + Hydroquinone (R01868, EC 1.3.5.2). Catalysed by dihydroorotate dehydrogenase: BI317_14040.
(5) Orotate + 5-Phospho-alpha-D-ribose 1-diphosphate <=> Orotidine 5'-phosphate. Orotidine 5'-phosphate + Diphosphate <=> Orotate + 5-Phospho-alpha-D-ribose 1-diphosphate (R01870, EC 2.4.2.10). Catalysed by orotate phosphoribosyltransferase: BI317_03005.
(6) Orotidine 5'-phosphate <=> UMP. Orotidine 5'-phosphate <=> UMP + CO2 (R00965, EC 4.1.1.23). Catalysed by orotidine-5'-phosphate decarboxylase: BI317_01405.

## Thiamine biosynthesis, prokaryotes, AIR (+ DXP/tyrosine) => TMP/TPP (module M00127, partly present)
(1) Sulfur-carrier protein <=> Adenylyl-[sulfur-carrier protein]. Reaction R07459. No gene is listed for this step.
(2) Adenylyl-[sulfur-carrier protein] <=> Thiocarboxy-[sulfur-carrier protein]. Reaction R07461. No gene is listed for this step.
(3) New starting compound: L-Tyrosine <=> Iminoglycine. Reaction R10246. No gene is listed for this step.
(4) 1-Deoxy-D-xylulose 5-phosphate + Iminoglycine + Thiocarboxy-[sulfur-carrier protein] <=> 2-[(2R,5Z)-2-Carboxy-4-methylthiazol-5(2H)-ylidene]ethyl phosphate. 1-Deoxy-D-xylulose 5-phosphate + Iminoglycine + Thiocarboxy-[sulfur-carrier protein] <=> 2-[(2R,5Z)-2-Carboxy-4-methylthiazol-5(2H)-ylidene]ethyl phosphate + Sulfur-carrier protein + 2 H2O (R10247, EC 2.8.1.10). Catalysed by thiazole synthase: BI317_18625.
(5) 2-[(2R,5Z)-2-Carboxy-4-methylthiazol-5(2H)-ylidene]ethyl phosphate <=> 2-(2-Carboxy-4-methylthiazol-5-yl)ethyl phosphate. Reaction R09977. No gene is listed for this step.
(6) New starting compound: Aminoimidazole ribotide <=> 4-Amino-2-methyl-5-(phosphooxymethyl)pyrimidine. Aminoimidazole ribotide + S-Adenosyl-L-methionine <=> 4-Amino-2-methyl-5-(phosphooxymethyl)pyrimidine + 5'-Deoxyadenosine + L-Methionine + Formate + CO (R03472, EC 4.1.99.17). Catalysed by phosphomethylpyrimidine synthase: BI317_19345.
(7) 4-Amino-2-methyl-5-(phosphooxymethyl)pyrimidine <=> 4-Amino-5-hydroxymethyl-2-methylpyrimidine diphosphate. ATP + 4-Amino-2-methyl-5-(phosphooxymethyl)pyrimidine <=> ADP + 4-Amino-5-hydroxymethyl-2-methylpyrimidine diphosphate (R04509, EC 2.7.4.7). Catalysed by hydroxymethylpyrimidine/phosphomethylpyrimidine kinase: BI317_14320.
(8) 4-Amino-5-hydroxymethyl-2-methylpyrimidine diphosphate + 2-(2-Carboxy-4-methylthiazol-5-yl)ethyl phosphate <=> Thiamin monophosphate. 4-Amino-5-hydroxymethyl-2-methylpyrimidine diphosphate + 2-(2-Carboxy-4-methylthiazol-5-yl)ethyl phosphate <=> Thiamin monophosphate + Diphosphate + CO2 (R10712, EC 2.5.1.3). Catalysed by thiamine-phosphate pyrophosphorylase: BI317_19170.
(9) Thiamin monophosphate <=> Thiamin diphosphate. ATP + Thiamin monophosphate <=> ADP + Thiamin diphosphate (R00617, EC 2.7.4.16). Catalysed by thiamine-monophosphate kinase: BI317_04595.

## Pyridoxal phosphate biosynthesis, erythrose-4P => pyridoxal-P (module M00124, partly present)
(1) D-Erythrose 4-phosphate <=> 4-Phospho-D-erythronate. Reaction R01825. No gene is listed for this step.
(2) 4-Phospho-D-erythronate <=> 2-Oxo-3-hydroxy-4-phosphobutanoate. Reaction R04210. No gene is listed for this step.
(3) 2-Oxo-3-hydroxy-4-phosphobutanoate <=> O-Phospho-4-hydroxy-L-threonine. O-Phospho-4-hydroxy-L-threonine + 2-Oxoglutarate <=> 2-Oxo-3-hydroxy-4-phosphobutanoate + L-Glutamate (R05085, EC 2.6.1.52). Catalysed by phosphoserine aminotransferase: BI317_16990.
(4) O-Phospho-4-hydroxy-L-threonine <=> 2-Amino-3-oxo-4-phosphonooxybutyrate. O-Phospho-4-hydroxy-L-threonine + NAD+ <=> 2-Amino-3-oxo-4-phosphonooxybutyrate + NADH + H+ (R05681, EC 1.1.1.262). Catalysed by 4-hydroxythreonine-4-phosphate dehydrogenase: BI317_05150.
